cottewii_gcf (tomstoten/bionetwork_project): Histidine metabolism
Organism: an organism or community that the file does not name
5 reactions.
The model file names no subsystems; reactions are grouped by the subsystem or pathway that their identifiers have in BiGG, VMH, KEGG or MetaCyc, so a group may be only a fragment of its pathway.

reaction | equation | compartment | EC | gene rule | PMID
rxn02835_c: 1-(5-phospho-D-ribosyl)-AMP 1,6-hydrolase | Phosphoribosyl-AMP + H2O <=> phosphoribosylformiminoaicar-phosphate | cytosol | 3.5.4.19 | - | -
rxn03175_c: N-(5'-Phospho-D-Ribosylformimino)-5-Amino-1- (5''-Phospho-D-Ribosyl)-4-Imidazolecarboxamide Ketol-Isomerase | phosphoribosylformiminoaicar-phosphate <=> phosphoribulosylformimino-AICAR-phosphate | cytosol | 5.3.1.16 | - | -
rxn03135_c: Imidazole-glycerol-3-phosphate synthase | phosphoribulosylformimino-AICAR-phosphate + L-Glutamine => AICAR + L-Glutamate + H+ + D-erythro-imidazol-glycerol-phosphate | cytosol | 2.4.2.-, 4.1.3.-, 4.3.2.10 | - | -
rxn02473_c: D-erythro-1-(Imidazol-4-yl)glycerol 3-phosphate hydro-lyase | D-erythro-imidazol-glycerol-phosphate => H2O + imidazole acetol-phosphate | cytosol | 4.2.1.19 | - | -
rxn00866_c: L-Histidine Carboxy-Lyase (Histamine-Forming) | H+ + L-Histidine => Histamine + CO2 | cytosol | 4.1.1.22, 4.1.1.28 | - | -